Path2Models BMID000000141250: Reactions with no subsystem (part 7 of 9)
Organism: Mycobacterium sp. (strain JLS)
1039 reactions and 897 genes.

reaction | equation | compartment | EC | gene rule | PMID
MNXR23378_i | H(+) + NADH(2-) + a [glycine-cleavage complex H protein] N6-lipoyl-L-lysine <=> a [glycine-cleavage complex H protein] N6-dihydrolipoyl-L-lysine + NAD(+) | intracellular | 1.8.1.4 | - | -
MNXR55548_i: Dihydrolipoamide:NAD+ oxidoreductase | H(+) + NADH(2-) + lipoamide <=> (R)-dihydrolipoamide + NAD(+) | intracellular | 1.8.1.4 | MetaCyc_GHV3_628_MONOMER | -
MNXR22918_i | H(+) + NADH(2-) + an [apo BCAA dehydrogenase E2 protein] N6-lipoyl-L-lysine <=> an [apo BCAA dehydrogenase E2 protein] N6-dihydrolipoyl-L-lysine + NAD(+) | intracellular | 1.8.1.4 | MetaCyc_GHV3_628_MONOMER | -
MNXR19382_i | isobutyryl-CoA + an [apo BCAA dehydrogenase E2 protein] N6-dihydrolipoyl-L-lysine <=> an [apo BCAA dehydrogenase E2 protein] N6-S-[2-methylpropanoyl]dihydrolipoyl-L-lysine + CoA | intracellular | 2.3.1.168 | - | -
MNXR61463_i | H(+) + 3-methyl-2-oxobutanoate + an [apo BCAA dehydrogenase E2 protein] N6-lipoyl-L-lysine <=> an [apo BCAA dehydrogenase E2 protein] N6-S-[2-methylpropanoyl]dihydrolipoyl-L-lysine + CO(2) | intracellular | 1.2.4.4 | MetaCyc_GHV3_1967_MONOMER | -
MNXR24112_i | H(+) + pyruvate + a [pyruvate dehydrogenase E2 protein] N6-lipoyl-L-lysine <=> CO(2) + a [pyruvate dehydrogenase E2 protein] N6-S-acetyldihydrolipoyl-L-lysine | intracellular | 1.2.4.1 | MetaCyc_GHV3_3396_MONOMER or MetaCyc_GHV3_1126_MONOMER or MetaCyc_GHV3_3659_MONOMER | -
MNXR62612_i | Thiamine diphosphate + a [pyruvate dehydrogenase E2 protein] N6-S-acetyldihydrolipoyl-L-lysine <=> a [pyruvate dehydrogenase E2 protein] N6-lipoyl-L-lysine + 2-Hydroxyethyl-ThPP | intracellular | - | MetaCyc_GHV3_3396_MONOMER or MetaCyc_GHV3_1126_MONOMER or MetaCyc_GHV3_3659_MONOMER | -
MNXR24110_i | H(+) + NADH(2-) + a [pyruvate dehydrogenase E2 protein] N6-lipoyl-L-lysine <=> a [pyruvate dehydrogenase E2 protein] N6-dihydrolipoyl-L-lysine + NAD(+) | intracellular | 1.8.1.4 | MetaCyc_GHV3_3396_MONOMER or MetaCyc_GHV3_628_MONOMER | -
MNXR24111_i | CoA + a [pyruvate dehydrogenase E2 protein] N6-S-acetyldihydrolipoyl-L-lysine <=> a [pyruvate dehydrogenase E2 protein] N6-dihydrolipoyl-L-lysine + acetyl-CoA(4-) | intracellular | 2.3.1.12 | MetaCyc_GHV3_3396_MONOMER | -
MNXR61995_i | CoA + 3-oxo-fatty acyl-CoA(4-) <=> acetyl-CoA(4-) + a 2,3,4-saturated fatty acyl CoA | intracellular | 2.3.1.16 | MetaCyc_GHV3_234_MONOMER or MetaCyc_GHV3_2371_MONOMER or MetaCyc_GHV3_3783_MONOMER or MetaCyc_GHV3_4345_MONOMER | -
MNXR61847_i | acetate + a 2,3,4-saturated fatty acyl CoA <=> acetyl-CoA(4-) + fatty acid anion | intracellular | 2.8.3.8 | MetaCyc_GHV3_1409_MONOMER or MetaCyc_GHV3_1689_MONOMER | -
MNXR61866_i | fatty acid anion + 1-alkyl-glycerone 3-phosphate <=> 1-acylglycerone 3-phosphate + fatty alcohol | intracellular | 2.5.1.26 | MetaCyc_GHV3_3408_MONOMER | -
MNXR6741_i: Acyl phosphate phosphohydrolase | H(+) + fatty acid anion + phosphate <=> acyl monophosphate + H2O | intracellular | 3.6.1.7 | MetaCyc_GHV3_1943_MONOMER | -
MNXR63113_i | CoA + 3-oxodecanoyl-CoA <=> acetyl-CoA(4-) + octanoyl-CoA(4-) | intracellular | 2.3.1.16 | - | -
MNXR21332_i | CoA + 4-hydroxybenzoyl-acetyl-CoA <=> acetyl-CoA(4-) + 4-hydroxybenzoyl-CoA(4-) | intracellular | 2.3.1.16 | MetaCyc_GHV3_234_MONOMER or MetaCyc_GHV3_2371_MONOMER or MetaCyc_GHV3_3783_MONOMER or MetaCyc_GHV3_4345_MONOMER or MetaCyc_GHV3_1770_MONOMER or MetaCyc_GHV3_3703_MONOMER or MetaCyc_GHV3_4097_MONOMER or MetaCyc_GHV3_4104_MONOMER or MetaCyc_GHV3_4186_MONOMER | -
MNXR63950_i | CoA + 3-oxo-5,6-dehydrosuberyl-CoA <=> acetyl-CoA(4-) + 2,3-dehydroadipyl-CoA | intracellular | 2.3.1.16, 2.3.1.n11 | MetaCyc_GHV3_4345_MONOMER | -
MNXR63951_i | H2O + 2,3-dehydroadipyl-CoA <=> 3-hydroxyadipyl-CoA | intracellular | 4.2.1.17 | MetaCyc_GHV3_170_MONOMER or MetaCyc_GHV3_337_MONOMER or MetaCyc_GHV3_1754_MONOMER or MetaCyc_GHV3_1755_MONOMER or MetaCyc_GHV3_1758_MONOMER or MetaCyc_GHV3_1888_MONOMER or MetaCyc_GHV3_2708_MONOMER or MetaCyc_GHV3_2804_MONOMER or MetaCyc_GHV3_3240_MONOMER or MetaCyc_GHV3_3570_MONOMER or MetaCyc_GHV3_3805_MONOMER or MetaCyc_GHV3_4109_MONOMER or MetaCyc_GHV3_4185_MONOMER or MetaCyc_GHV3_4192_MONOMER or MetaCyc_GHV3_4344_MONOMER or MetaCyc_GHV3_4819_MONOMER or MetaCyc_GHV3_300_MONOMER or MetaCyc_GHV3_610_MONOMER or MetaCyc_GHV3_923_MONOMER or MetaCyc_GHV3_1012_MONOMER or MetaCyc_GHV3_1014_MONOMER or MetaCyc_GHV3_1287_MONOMER or MetaCyc_GHV3_1507_MONOMER or MetaCyc_GHV3_1540_MONOMER or MetaCyc_GHV3_1756_MONOMER or MetaCyc_GHV3_1761_MONOMER or MetaCyc_GHV3_1763_MONOMER or MetaCyc_GHV3_1848_MONOMER or MetaCyc_GHV3_2082_MONOMER or MetaCyc_GHV3_2496_MONOMER or MetaCyc_GHV3_3365_MONOMER or MetaCyc_GHV3_3656_MONOMER or MetaCyc_GHV3_3701_MONOMER or MetaCyc_GHV3_3795_MONOMER or MetaCyc_GHV3_3834_MONOMER or MetaCyc_GHV3_4079_MONOMER or MetaCyc_GHV3_4120_MONOMER or MetaCyc_GHV3_4124_MONOMER or MetaCyc_GHV3_4128_MONOMER or MetaCyc_GHV3_4334_MONOMER or MetaCyc_GHV3_4421_MONOMER or MetaCyc_GHV3_4422_MONOMER or MetaCyc_GHV3_4727_MONOMER or MetaCyc_GHV3_4851_MONOMER or MetaCyc_GHV3_5034_MONOMER or MetaCyc_GHV3_5054_MONOMER or MetaCyc_GHV3_5112_MONOMER or MetaCyc_GHV3_5418_MONOMER | -
MNXR55229_i | 3 H(+) + acetyl-CoA(4-) + 3-hydroxyadipyl-CoA <=> CoA + 2-[(1R,6S)-1,6-dihydroxycyclohexa-2,4-dien-1-yl]acetyl-coA + 2 H2O | intracellular | - | MetaCyc_GHV3_170_MONOMER or MetaCyc_GHV3_337_MONOMER or MetaCyc_GHV3_1754_MONOMER or MetaCyc_GHV3_1755_MONOMER or MetaCyc_GHV3_1758_MONOMER or MetaCyc_GHV3_1888_MONOMER or MetaCyc_GHV3_2708_MONOMER or MetaCyc_GHV3_2804_MONOMER or MetaCyc_GHV3_3240_MONOMER or MetaCyc_GHV3_3570_MONOMER or MetaCyc_GHV3_3805_MONOMER or MetaCyc_GHV3_4109_MONOMER or MetaCyc_GHV3_4185_MONOMER or MetaCyc_GHV3_4192_MONOMER or MetaCyc_GHV3_4344_MONOMER or MetaCyc_GHV3_4819_MONOMER | -
MNXR62625_i | CoA + β-ketovaleryl-CoA <=> acetyl-CoA(4-) + propanoyl-CoA | intracellular | 2.3.1.9 | MetaCyc_GHV3_1748_MONOMER or MetaCyc_GHV3_1759_MONOMER or MetaCyc_GHV3_2833_MONOMER or MetaCyc_GHV3_3138_MONOMER or MetaCyc_GHV3_3256_MONOMER or MetaCyc_GHV3_3830_MONOMER or MetaCyc_GHV3_3881_MONOMER or MetaCyc_GHV3_4145_MONOMER or MetaCyc_GHV3_4418_MONOMER or MetaCyc_GHV3_4743_MONOMER or MetaCyc_GHV3_4915_MONOMER or MetaCyc_GHV3_5062_MONOMER or MetaCyc_GHV3_5107_MONOMER or MetaCyc_GHV3_5119_MONOMER | -
MNXR62028_i | CoA + 2-methylacetoacetyl-CoA(4-) <=> acetyl-CoA(4-) + propanoyl-CoA | intracellular | 2.3.1.9 | MetaCyc_GHV3_1748_MONOMER or MetaCyc_GHV3_1759_MONOMER or MetaCyc_GHV3_2833_MONOMER or MetaCyc_GHV3_3138_MONOMER or MetaCyc_GHV3_3256_MONOMER or MetaCyc_GHV3_3830_MONOMER or MetaCyc_GHV3_3881_MONOMER or MetaCyc_GHV3_4145_MONOMER or MetaCyc_GHV3_4418_MONOMER or MetaCyc_GHV3_4743_MONOMER or MetaCyc_GHV3_4915_MONOMER or MetaCyc_GHV3_5062_MONOMER or MetaCyc_GHV3_5107_MONOMER or MetaCyc_GHV3_5119_MONOMER | -
MNXR62672_i | CoA + 3,24-dioxocholest-4-en-26-oyl-CoA <=> 3-oxochol-4-en-24-oyl-CoA + propanoyl-CoA | intracellular | 2.3.1.176 | MetaCyc_GHV3_3783_MONOMER | -
MNXR62675_i | H(+) + NADH(2-) + propanoyl-CoA <=> CoA + NAD(+) + propanal | intracellular | 1.2.1.- | MetaCyc_GHV3_4258_MONOMER | -
MNXR22917_i | H(+) + NADH(2-) + a [2-oxoglutarate dehydrogenase E2 protein] N6-lipoyl-L-lysine <=> a [2-oxoglutarate dehydrogenase E2 protein] N6-dihydrolipoyl-L-lysine + NAD(+) | intracellular | 1.8.1.4 | MetaCyc_GHV3_628_MONOMER | -
MNXR61473_i | H(+) + NADH(2-) + a [lipoyl-carrier protein] N6-lipoyl-L-lysine <=> a [lipoyl-carrier protein] N6-dihydrolipoyl-L-lysine + NAD(+) | intracellular | 1.8.1.4 | MetaCyc_GHV3_628_MONOMER | -
MNXR22552_i | NADH(2-) + CO(2) + D-ribulose 5-phosphate(2-) <=> 6-phosphonatooxy-D-gluconate + NAD(+) | intracellular | 1.1.1.- | - | -
MNXR22914_i | H(+) + NADH(2-) + 3-methylthiopropanal <=> 3-methylthiopropanol + NAD(+) | intracellular | 1.1.1.1 | MetaCyc_GHV3_85_MONOMER or MetaCyc_GHV3_104_MONOMER or MetaCyc_GHV3_130_MONOMER or MetaCyc_GHV3_302_MONOMER or MetaCyc_GHV3_495_MONOMER or MetaCyc_GHV3_752_MONOMER or MetaCyc_GHV3_1107_MONOMER or MetaCyc_GHV3_1131_MONOMER or MetaCyc_GHV3_1189_MONOMER or MetaCyc_GHV3_1329_MONOMER or MetaCyc_GHV3_1530_MONOMER or MetaCyc_GHV3_1574_MONOMER or MetaCyc_GHV3_1627_MONOMER or MetaCyc_GHV3_1649_MONOMER or MetaCyc_GHV3_1698_MONOMER or MetaCyc_GHV3_1826_MONOMER or MetaCyc_GHV3_2015_MONOMER or MetaCyc_GHV3_2246_MONOMER or MetaCyc_GHV3_2340_MONOMER or MetaCyc_GHV3_2406_MONOMER or MetaCyc_GHV3_2479_MONOMER or MetaCyc_GHV3_2607_MONOMER or MetaCyc_GHV3_2718_MONOMER or MetaCyc_GHV3_2825_MONOMER or MetaCyc_GHV3_2827_MONOMER or MetaCyc_GHV3_3215_MONOMER or MetaCyc_GHV3_3257_MONOMER or MetaCyc_GHV3_3414_MONOMER or MetaCyc_GHV3_3439_MONOMER or MetaCyc_GHV3_3779_MONOMER or MetaCyc_GHV3_3953_MONOMER or MetaCyc_GHV3_4076_MONOMER or MetaCyc_GHV3_5011_MONOMER or MetaCyc_GHV3_5078_MONOMER or MetaCyc_GHV3_5118_MONOMER or MetaCyc_GHV3_5203_MONOMER or MetaCyc_GHV3_5421_MONOMER or MetaCyc_GHV3_5540_MONOMER or MetaCyc_GHV3_5763_MONOMER | -
MNXR8926_i: Secondary_alcohol:NAD+ oxidoreductase | H(+) + NADH(2-) + ketone <=> a secondary alcohol + NAD(+) | intracellular | 1.1.1.1, 1.1.1.- | MetaCyc_GHV3_85_MONOMER or MetaCyc_GHV3_104_MONOMER or MetaCyc_GHV3_130_MONOMER or MetaCyc_GHV3_302_MONOMER or MetaCyc_GHV3_495_MONOMER or MetaCyc_GHV3_752_MONOMER or MetaCyc_GHV3_1107_MONOMER or MetaCyc_GHV3_1131_MONOMER or MetaCyc_GHV3_1189_MONOMER or MetaCyc_GHV3_1329_MONOMER or MetaCyc_GHV3_1530_MONOMER or MetaCyc_GHV3_1574_MONOMER or MetaCyc_GHV3_1627_MONOMER or MetaCyc_GHV3_1649_MONOMER or MetaCyc_GHV3_1698_MONOMER or MetaCyc_GHV3_1826_MONOMER or MetaCyc_GHV3_2015_MONOMER or MetaCyc_GHV3_2246_MONOMER or MetaCyc_GHV3_2340_MONOMER or MetaCyc_GHV3_2406_MONOMER or MetaCyc_GHV3_2479_MONOMER or MetaCyc_GHV3_2607_MONOMER or MetaCyc_GHV3_2718_MONOMER or MetaCyc_GHV3_2825_MONOMER or MetaCyc_GHV3_2827_MONOMER or MetaCyc_GHV3_3215_MONOMER or MetaCyc_GHV3_3257_MONOMER or MetaCyc_GHV3_3414_MONOMER or MetaCyc_GHV3_3439_MONOMER or MetaCyc_GHV3_3779_MONOMER or MetaCyc_GHV3_3953_MONOMER or MetaCyc_GHV3_4076_MONOMER or MetaCyc_GHV3_5011_MONOMER or MetaCyc_GHV3_5078_MONOMER or MetaCyc_GHV3_5118_MONOMER or MetaCyc_GHV3_5203_MONOMER or MetaCyc_GHV3_5421_MONOMER or MetaCyc_GHV3_5540_MONOMER or MetaCyc_GHV3_5763_MONOMER | -
MNXR21100_i | H(+) + NADH(2-) + 3-methoxy-4-hydroxyphenylglycolaldehyde <=> 3-methoxy-4-hydroxyphenylglycol + NAD(+) | intracellular | 1.1.1.1 | MetaCyc_GHV3_85_MONOMER or MetaCyc_GHV3_104_MONOMER or MetaCyc_GHV3_130_MONOMER or MetaCyc_GHV3_302_MONOMER or MetaCyc_GHV3_495_MONOMER or MetaCyc_GHV3_752_MONOMER or MetaCyc_GHV3_1107_MONOMER or MetaCyc_GHV3_1131_MONOMER or MetaCyc_GHV3_1189_MONOMER or MetaCyc_GHV3_1329_MONOMER or MetaCyc_GHV3_1530_MONOMER or MetaCyc_GHV3_1574_MONOMER or MetaCyc_GHV3_1627_MONOMER or MetaCyc_GHV3_1649_MONOMER or MetaCyc_GHV3_1698_MONOMER or MetaCyc_GHV3_1826_MONOMER or MetaCyc_GHV3_2015_MONOMER or MetaCyc_GHV3_2246_MONOMER or MetaCyc_GHV3_2340_MONOMER or MetaCyc_GHV3_2406_MONOMER or MetaCyc_GHV3_2479_MONOMER or MetaCyc_GHV3_2607_MONOMER or MetaCyc_GHV3_2718_MONOMER or MetaCyc_GHV3_2825_MONOMER or MetaCyc_GHV3_2827_MONOMER or MetaCyc_GHV3_3215_MONOMER or MetaCyc_GHV3_3257_MONOMER or MetaCyc_GHV3_3414_MONOMER or MetaCyc_GHV3_3439_MONOMER or MetaCyc_GHV3_3779_MONOMER or MetaCyc_GHV3_3953_MONOMER or MetaCyc_GHV3_4076_MONOMER or MetaCyc_GHV3_5011_MONOMER or MetaCyc_GHV3_5078_MONOMER or MetaCyc_GHV3_5118_MONOMER or MetaCyc_GHV3_5203_MONOMER or MetaCyc_GHV3_5421_MONOMER or MetaCyc_GHV3_5540_MONOMER or MetaCyc_GHV3_5763_MONOMER | -
RXN66-478 | phytol + NAD(+) <=> phytenal: C20H38O + NADH(2-) + H(+) | intracellular | - | MetaCyc_GHV3_85_MONOMER or MetaCyc_GHV3_104_MONOMER or MetaCyc_GHV3_130_MONOMER or MetaCyc_GHV3_302_MONOMER or MetaCyc_GHV3_495_MONOMER or MetaCyc_GHV3_752_MONOMER or MetaCyc_GHV3_1107_MONOMER or MetaCyc_GHV3_1131_MONOMER or MetaCyc_GHV3_1189_MONOMER or MetaCyc_GHV3_1329_MONOMER or MetaCyc_GHV3_1530_MONOMER or MetaCyc_GHV3_1574_MONOMER or MetaCyc_GHV3_1627_MONOMER or MetaCyc_GHV3_1649_MONOMER or MetaCyc_GHV3_1698_MONOMER or MetaCyc_GHV3_1826_MONOMER or MetaCyc_GHV3_2015_MONOMER or MetaCyc_GHV3_2246_MONOMER or MetaCyc_GHV3_2340_MONOMER or MetaCyc_GHV3_2406_MONOMER or MetaCyc_GHV3_2479_MONOMER or MetaCyc_GHV3_2607_MONOMER or MetaCyc_GHV3_2718_MONOMER or MetaCyc_GHV3_2825_MONOMER or MetaCyc_GHV3_2827_MONOMER or MetaCyc_GHV3_3215_MONOMER or MetaCyc_GHV3_3257_MONOMER or MetaCyc_GHV3_3414_MONOMER or MetaCyc_GHV3_3439_MONOMER or MetaCyc_GHV3_3779_MONOMER or MetaCyc_GHV3_3953_MONOMER or MetaCyc_GHV3_4076_MONOMER or MetaCyc_GHV3_5011_MONOMER or MetaCyc_GHV3_5078_MONOMER or MetaCyc_GHV3_5118_MONOMER or MetaCyc_GHV3_5203_MONOMER or MetaCyc_GHV3_5421_MONOMER or MetaCyc_GHV3_5540_MONOMER or MetaCyc_GHV3_5763_MONOMER | -
MNXR9877_i | 2 H(+) + AMP + NMNH <=> NADH(2-) + H2O | intracellular | 3.6.1.18, 3.6.1.22, 3.6.1.9 | MetaCyc_GHV3_1467_MONOMER or MetaCyc_GHV3_2738_MONOMER | -
MNXR16261_i: 3-Methylbutanol:NAD(P) oxidoreductase | H(+) + NADH(2-) + 3-methylbutanal <=> isoamylol + NAD(+) | intracellular | 1.1.1.1, 1.1.1.265 | MetaCyc_GHV3_85_MONOMER or MetaCyc_GHV3_104_MONOMER or MetaCyc_GHV3_130_MONOMER or MetaCyc_GHV3_302_MONOMER or MetaCyc_GHV3_495_MONOMER or MetaCyc_GHV3_752_MONOMER or MetaCyc_GHV3_1107_MONOMER or MetaCyc_GHV3_1131_MONOMER or MetaCyc_GHV3_1189_MONOMER or MetaCyc_GHV3_1329_MONOMER or MetaCyc_GHV3_1530_MONOMER or MetaCyc_GHV3_1574_MONOMER or MetaCyc_GHV3_1627_MONOMER or MetaCyc_GHV3_1649_MONOMER or MetaCyc_GHV3_1698_MONOMER or MetaCyc_GHV3_1826_MONOMER or MetaCyc_GHV3_2015_MONOMER or MetaCyc_GHV3_2246_MONOMER or MetaCyc_GHV3_2340_MONOMER or MetaCyc_GHV3_2406_MONOMER or MetaCyc_GHV3_2479_MONOMER or MetaCyc_GHV3_2607_MONOMER or MetaCyc_GHV3_2718_MONOMER or MetaCyc_GHV3_2825_MONOMER or MetaCyc_GHV3_2827_MONOMER or MetaCyc_GHV3_3215_MONOMER or MetaCyc_GHV3_3257_MONOMER or MetaCyc_GHV3_3414_MONOMER or MetaCyc_GHV3_3439_MONOMER or MetaCyc_GHV3_3779_MONOMER or MetaCyc_GHV3_3953_MONOMER or MetaCyc_GHV3_4076_MONOMER or MetaCyc_GHV3_5011_MONOMER or MetaCyc_GHV3_5078_MONOMER or MetaCyc_GHV3_5118_MONOMER or MetaCyc_GHV3_5203_MONOMER or MetaCyc_GHV3_5421_MONOMER or MetaCyc_GHV3_5540_MONOMER or MetaCyc_GHV3_5763_MONOMER | -
MNXR22689_i | H(+) + NADH(2-) + 3-indoleglycolaldehyde <=> NAD(+) + indole-3-glycol | intracellular | 1.1.1.1 | MetaCyc_GHV3_85_MONOMER or MetaCyc_GHV3_104_MONOMER or MetaCyc_GHV3_130_MONOMER or MetaCyc_GHV3_302_MONOMER or MetaCyc_GHV3_495_MONOMER or MetaCyc_GHV3_752_MONOMER or MetaCyc_GHV3_1107_MONOMER or MetaCyc_GHV3_1131_MONOMER or MetaCyc_GHV3_1189_MONOMER or MetaCyc_GHV3_1329_MONOMER or MetaCyc_GHV3_1530_MONOMER or MetaCyc_GHV3_1574_MONOMER or MetaCyc_GHV3_1627_MONOMER or MetaCyc_GHV3_1649_MONOMER or MetaCyc_GHV3_1698_MONOMER or MetaCyc_GHV3_1826_MONOMER or MetaCyc_GHV3_2015_MONOMER or MetaCyc_GHV3_2246_MONOMER or MetaCyc_GHV3_2340_MONOMER or MetaCyc_GHV3_2406_MONOMER or MetaCyc_GHV3_2479_MONOMER or MetaCyc_GHV3_2607_MONOMER or MetaCyc_GHV3_2718_MONOMER or MetaCyc_GHV3_2825_MONOMER or MetaCyc_GHV3_2827_MONOMER or MetaCyc_GHV3_3215_MONOMER or MetaCyc_GHV3_3257_MONOMER or MetaCyc_GHV3_3414_MONOMER or MetaCyc_GHV3_3439_MONOMER or MetaCyc_GHV3_3779_MONOMER or MetaCyc_GHV3_3953_MONOMER or MetaCyc_GHV3_4076_MONOMER or MetaCyc_GHV3_5011_MONOMER or MetaCyc_GHV3_5078_MONOMER or MetaCyc_GHV3_5118_MONOMER or MetaCyc_GHV3_5203_MONOMER or MetaCyc_GHV3_5421_MONOMER or MetaCyc_GHV3_5540_MONOMER or MetaCyc_GHV3_5763_MONOMER | -
MNXR22908_i | H(+) + NADH(2-) + 2-methylbutanal <=> 2-methylbutan-1-ol + NAD(+) | intracellular | 1.1.1.1 | MetaCyc_GHV3_85_MONOMER or MetaCyc_GHV3_104_MONOMER or MetaCyc_GHV3_130_MONOMER or MetaCyc_GHV3_302_MONOMER or MetaCyc_GHV3_495_MONOMER or MetaCyc_GHV3_752_MONOMER or MetaCyc_GHV3_1107_MONOMER or MetaCyc_GHV3_1131_MONOMER or MetaCyc_GHV3_1189_MONOMER or MetaCyc_GHV3_1329_MONOMER or MetaCyc_GHV3_1530_MONOMER or MetaCyc_GHV3_1574_MONOMER or MetaCyc_GHV3_1627_MONOMER or MetaCyc_GHV3_1649_MONOMER or MetaCyc_GHV3_1698_MONOMER or MetaCyc_GHV3_1826_MONOMER or MetaCyc_GHV3_2015_MONOMER or MetaCyc_GHV3_2246_MONOMER or MetaCyc_GHV3_2340_MONOMER or MetaCyc_GHV3_2406_MONOMER or MetaCyc_GHV3_2479_MONOMER or MetaCyc_GHV3_2607_MONOMER or MetaCyc_GHV3_2718_MONOMER or MetaCyc_GHV3_2825_MONOMER or MetaCyc_GHV3_2827_MONOMER or MetaCyc_GHV3_3215_MONOMER or MetaCyc_GHV3_3257_MONOMER or MetaCyc_GHV3_3414_MONOMER or MetaCyc_GHV3_3439_MONOMER or MetaCyc_GHV3_3779_MONOMER or MetaCyc_GHV3_3953_MONOMER or MetaCyc_GHV3_4076_MONOMER or MetaCyc_GHV3_5011_MONOMER or MetaCyc_GHV3_5078_MONOMER or MetaCyc_GHV3_5118_MONOMER or MetaCyc_GHV3_5203_MONOMER or MetaCyc_GHV3_5421_MONOMER or MetaCyc_GHV3_5540_MONOMER or MetaCyc_GHV3_5763_MONOMER | -
MNXR62693_i | 4 H(+) + NADH(2-) + 3-oxocholest-4-en-26-oate <=> 3-oxocholest-4-en-26-al + H2O + NAD(+) | intracellular | 1.2.1.- | - | -
MNXR62694_i | H(+) + NADH(2-) + dioxygen + 3-oxocholest-4-en-26-ol <=> 3-oxocholest-4-en-26-al + 2 H2O + NAD(+) | intracellular | 1.1.1.- | - | -
MNXR37719_i | 5,6,7,8-tetrahydrobiopterin + NAD(+) <=> H(+) + NADH(2-) + 7,8-dihydrobiopterin | intracellular | 1.5.1.- | - | -
MNXR37718_i | 4a-hydroxytetrahydrobiopterin <=> H2O + 7,8-dihydrobiopterin | intracellular | 4.2.1.96 | MetaCyc_GHV3_4308_MONOMER | -
MNXR21032_i | H(+) + NADH(2-) + (5-hydroxyindol-3-yl)acetaldehyde <=> NAD(+) + 5-hydroxytryptophol | intracellular | 1.1.1.1 | MetaCyc_GHV3_85_MONOMER or MetaCyc_GHV3_104_MONOMER or MetaCyc_GHV3_130_MONOMER or MetaCyc_GHV3_302_MONOMER or MetaCyc_GHV3_495_MONOMER or MetaCyc_GHV3_752_MONOMER or MetaCyc_GHV3_1107_MONOMER or MetaCyc_GHV3_1131_MONOMER or MetaCyc_GHV3_1189_MONOMER or MetaCyc_GHV3_1329_MONOMER or MetaCyc_GHV3_1530_MONOMER or MetaCyc_GHV3_1574_MONOMER or MetaCyc_GHV3_1627_MONOMER or MetaCyc_GHV3_1649_MONOMER or MetaCyc_GHV3_1698_MONOMER or MetaCyc_GHV3_1826_MONOMER or MetaCyc_GHV3_2015_MONOMER or MetaCyc_GHV3_2246_MONOMER or MetaCyc_GHV3_2340_MONOMER or MetaCyc_GHV3_2406_MONOMER or MetaCyc_GHV3_2479_MONOMER or MetaCyc_GHV3_2607_MONOMER or MetaCyc_GHV3_2718_MONOMER or MetaCyc_GHV3_2825_MONOMER or MetaCyc_GHV3_2827_MONOMER or MetaCyc_GHV3_3215_MONOMER or MetaCyc_GHV3_3257_MONOMER or MetaCyc_GHV3_3414_MONOMER or MetaCyc_GHV3_3439_MONOMER or MetaCyc_GHV3_3779_MONOMER or MetaCyc_GHV3_3953_MONOMER or MetaCyc_GHV3_4076_MONOMER or MetaCyc_GHV3_5011_MONOMER or MetaCyc_GHV3_5078_MONOMER or MetaCyc_GHV3_5118_MONOMER or MetaCyc_GHV3_5203_MONOMER or MetaCyc_GHV3_5421_MONOMER or MetaCyc_GHV3_5540_MONOMER or MetaCyc_GHV3_5763_MONOMER | -
MNXR3956_i: 3-methyl-2-oxobutanoate:NAD+ oxidoreductase (CoA-mehtylpropanoylating) | CoA + 3-methyl-2-oxobutanoate + NAD(+) <=> NADH(2-) + CO(2) + isobutyryl-CoA | intracellular | 1.2.1.25 | - | -
MNXR20389_i | glycine + a [glycine-cleavage complex H protein] N6-lipoyl-L-lysine <=> a [glycine-cleavage complex H protein] N6-aminomethyldihydrolipoyl-L-lysine + CO(2) | intracellular | 1.4.4.2 | MetaCyc_GHV3_2884_MONOMER | -
MNXR62640_i | 2 H(+) + 2-Methyl-4-amino-5-hydroxymethylpyrimidine diphosphate + 2-(2-carboxy-4-methylthiazol-5-yl)ethyl phosphate <=> diphosphate(3-) + CO(2) + thiamine(1+) monophosphate(2-) | intracellular | 2.5.1.3 | MetaCyc_GHV3_538_MONOMER | -
MNXR7076_i | H(+) + (3E)-5-oxopent-3-ene-1,2,5-tricarboxylate <=> CO(2) + 2-oxohept-3-enedioate | intracellular | 4.1.1.68 | MetaCyc_GHV3_1907_MONOMER | -
MNXR62231_i | 2-Hydroxymuconate semialdehyde + CO(2) <=> H(+) + H(+) + 2-hydroxy-5-carboxymuconate-6-semialdehyde | intracellular | - | - | -
MNXR21085_i | H(+) + 2-hydroxy-5-carboxymuconate-6-semialdehyde <=> 3,4-dihydroxybenzoate + dioxygen | intracellular | - | - | -
MNXR6785_i: chloride:oxygen oxidoreductase | dioxygen + Cl(-) <=> chlorite | intracellular | 1.13.11.49 | MetaCyc_GHV3_2214_MONOMER | -
MNXR4244_i: L-phenylalanine,tetrahydrobiopterin:oxygen oxidoreductase(4-hydroxylating) | 5,6,7,8-tetrahydrobiopterin + dioxygen + L-phenylalanine <=> 4a-hydroxytetrahydrobiopterin + L-tyrosine zwitterion | intracellular | 1.14.16.1 | - | -
MNXR61914_i | 2 H2O + 4 ferricytochrome c <=> 4 a reduced c-type cytochrome + dioxygen | intracellular | 1.9.3.1 | MetaCyc_GHV3_3323_MONOMER or MetaCyc_GHV3_3825_MONOMER or MetaCyc_GHV3_4795_MONOMER or MetaCyc_GHV3_1842_MONOMER or MetaCyc_GHV3_3473_MONOMER | -
MNXR62050_i | H2O + 2 ferricytochrome c + dinitrogen oxide <=> 2 H(+) + 2 a reduced c-type cytochrome + 2 nitric oxide | intracellular | 1.7.2.5 | MetaCyc_GHV3_1546_MONOMER | -
MNXR62554_i | H2O + 2 ferricytochrome c + dinitrogen <=> 2 H(+) + 2 a reduced c-type cytochrome + dinitrogen oxide | intracellular | 1.7.2.4 | - | -
MNXR62051_i | H2O + nitric oxide + ferricytochrome c <=> 2 H(+) + nitrite + a reduced c-type cytochrome | intracellular | 1.7.2.1 | - | -
MNXR63083_i | 3 H(+) + a reduced c-type cytochrome + nitric oxide <=> ferricytochrome c + hydroxylamine | intracellular | 1.7.2.- | - | -
MNXR61920_i | 2 H(+) + 2 a reduced c-type cytochrome + pyruvate <=> 2 ferricytochrome c + (R)-lactate | intracellular | 1.1.2.4 | MetaCyc_GHV3_4010_MONOMER | -
MNXR61471_i | 7 H(+) + nitrite + 6 a reduced c-type cytochrome <=> NH4(+) + 2 H2O + 6 ferricytochrome c | intracellular | 1.7.2.2 | - | -
MNXR56686_i: RCH2NH2:oxygen oxidoreductase(deaminating)(flavin-containing) | H2O + dioxygen + an alkylamine <=> H(+) + NH4(+) + hydrogen peroxide + aldehyde | intracellular | 1.4.3.10, 1.4.3.12, 1.4.3.21, 1.4.3.22, 1.4.3.4, 1.4.3.5, 1.4.3.8 | MetaCyc_GHV3_5374_MONOMER or MetaCyc_GHV3_5511_MONOMER | -
MNXR63782_i | H2O + dioxygen + monoamine <=> hydrogen peroxide + aldehyde + an alkylamine | intracellular | 1.4.3.4 | MetaCyc_GHV3_1992_MONOMER or MetaCyc_GHV3_1533_MONOMER | -
MNXR62280_i | H2O + dioxygen + 5-MeOT <=> NH4(+) + hydrogen peroxide + 5-methoxyindoleacetaldehyde | intracellular | 1.4.3.4 | MetaCyc_GHV3_1992_MONOMER or MetaCyc_GHV3_1533_MONOMER | -
MNXR1067_i: R07641 | 2 H(+) + carbamoyl phosphate(2-) + 2 ADP + phosphate <=> NH4(+) + 2 ATP + bicarbonate | intracellular | 6.3.4.16, 6.3.5.5 | MetaCyc_GHV3_1331_MONOMER or MetaCyc_GHV3_3234_MONOMER or MetaCyc_GHV3_3663_MONOMER or MetaCyc_GHV3_2421_MONOMER or MetaCyc_GHV3_2422_MONOMER | -
MNXR20175_i | H(+) + a carboxylated-biotinylated [BCCP dimer] + ADP + phosphate <=> ATP + bicarbonate + a biotinylated [BCCP dimer] | intracellular | 6.3.4.14 | MetaCyc_GHV3_1830_MONOMER | -
MNXR62080_i | H(+) + ADP + phosphate + (S)-methylmalonyl-CoA <=> ATP + bicarbonate + propanoyl-CoA | intracellular | 6.4.1.3 | MetaCyc_GHV3_1784_MONOMER or MetaCyc_GHV3_2724_MONOMER or MetaCyc_GHV3_3402_MONOMER or MetaCyc_GHV3_3664_MONOMER or MetaCyc_GHV3_4724_MONOMER | -
MNXR6776_i | oxaloacetate + phosphate <=> bicarbonate + phosphoenolpyruvate | intracellular | 4.1.1.31 | MetaCyc_GHV3_2462_MONOMER | -
MNXR62608_i | CO(2) + phosphoenolpyruvate + IDP <=> ITP(3-) + oxaloacetate | intracellular | 4.1.1.32 | MetaCyc_GHV3_168_MONOMER | -
MNXR37177_i | a quinone + (S)-malate <=> a quinol + oxaloacetate | intracellular | 1.1.5.4 | MetaCyc_GHV3_2063_MONOMER | -
MNXR52452_i | a menaquinol + oxaloacetate <=> a menaquinone + (S)-malate | intracellular | 1.1.5.4 | - | -
MNXR62553_i | H2O + dinitrogen oxide + a menaquinone <=> 2 nitric oxide + a menaquinol | intracellular | 1.7.5.2 | MetaCyc_GHV3_1546_MONOMER | -
MNXR63934_i | protoporphyrinogen(2-) + 3 a menaquinone <=> 3 a menaquinol + Protoporphyrin | intracellular | 1.3.5.3 | - | -
MNXR52426_i | 2 H(+) + nitrite + H2O + a menaquinone <=> 2 H(+) + nitrate + a menaquinol | intracellular | 1.7.5.1 | MetaCyc_GHV3_1292_MONOMER | -
MNXR61451_i | H2 + a menaquinone <=> a menaquinol | intracellular | 1.12.5.1 | MetaCyc_GHV3_2141_MONOMER | -
MNXR52112_i | succinate(2-) + a menaquinone <=> a menaquinol + fumarate(2-) | intracellular | 1.3.5.4 | MetaCyc_GHV3_1616_MONOMER or MetaCyc_GHV3_2252_MONOMER or MetaCyc_GHV3_2634_MONOMER or MetaCyc_GHV3_3823_MONOMER | -
MNXR63898_i | 2 H(+) + H2 + a menaquinone <=> 2 H(+) + a menaquinol | intracellular | 1.12.99.6 | MetaCyc_GHV3_3450_MONOMER | -
MNXR22505_i | L-canavanine + fumarate(2-) <=> canavaninosuccinate | intracellular | 4.3.2.1 | MetaCyc_GHV3_2997_MONOMER | -
MNXR62049_i | nitrite + ferricytochrome <=> nitrate + ferrocytochrome | intracellular | 1.9.6.1 | MetaCyc_GHV3_1292_MONOMER | -
MNXR22275_i | H2O + 2 an oxidized pseudoazurin + dinitrogen oxide <=> 2 H(+) + a reduced pseudoazurin + 2 nitric oxide | intracellular | 1.7.9.- | MetaCyc_GHV3_1546_MONOMER | -
MNXR61613_i | pyruvate + 3'-phospho-L-histidine <=> a [protein]-L-histidine + phosphoenolpyruvate | intracellular | 2.7.3.9 | MetaCyc_GHV3_76_MONOMER | -
MNXR62686_i | 2 H(+) + propanoyl-CoA + 3,24-dioxo-cholest-4-en-26-oate <=> 3-oxo-24-(isopropanoyl)-cholest-4,24-dien-26-oyl-CoA + H2O | intracellular | 3.1.2.- | - | -
MNXR63875_i | a biotinylated [BCCP dimer] + malonyl-CoA <=> a carboxylated-biotinylated [BCCP dimer] + acetyl-CoA(4-) | intracellular | 6.4.1.2 | - | -
MNXR61851_i | CoA + acetoacetyl-CoA <=> 2 acetyl-CoA(4-) | intracellular | 2.3.1.9 | MetaCyc_GHV3_1770_MONOMER or MetaCyc_GHV3_3703_MONOMER or MetaCyc_GHV3_4097_MONOMER or MetaCyc_GHV3_4104_MONOMER or MetaCyc_GHV3_4186_MONOMER or MetaCyc_GHV3_1748_MONOMER or MetaCyc_GHV3_1759_MONOMER or MetaCyc_GHV3_2833_MONOMER or MetaCyc_GHV3_3138_MONOMER or MetaCyc_GHV3_3256_MONOMER or MetaCyc_GHV3_3830_MONOMER or MetaCyc_GHV3_3881_MONOMER or MetaCyc_GHV3_4145_MONOMER or MetaCyc_GHV3_4418_MONOMER or MetaCyc_GHV3_4743_MONOMER or MetaCyc_GHV3_4915_MONOMER or MetaCyc_GHV3_5062_MONOMER or MetaCyc_GHV3_5107_MONOMER or MetaCyc_GHV3_5119_MONOMER | -
MNXR22346_i | H2O + 3-[(3aS,4S,5R,7aS)-5-hydroxy-7a-methyl-1-oxo-octahydro-1H-inden-4-yl]-3-oxopropanoyl-CoA <=> H(+) + 3-[(3aS,4S,5R,7aS)-5-hydroxy-7a-methyl-1-oxo-octahydro-1H-indene-4-carboxylate + acetyl-CoA(4-) | intracellular | 3.1.2.- | - | -
MNXR62457_i | H(+) + 2 CoA + CO(2) + salinosporamide A <=> chloroethylmalonyl-CoA + L-3-cyclohex-2'-enylalanine + acetyl-CoA(4-) | intracellular | - | - | -
MNXR21672_i | NADH(2-) + 4-chloro-crotonyl-CoA + CO(2) <=> chloroethylmalonyl-CoA + NAD(+) | intracellular | 1.1.1.- | - | -
MNXR22364_i | 2 H(+) + NADH(2-) + 3-oxo-24-ethyl-cholest-4-en-26-oate <=> 3-oxo-24-ethyl-26-al-cholest-4-ene + H2O + NAD(+) | intracellular | 1.2.1.- | - | -
MNXR22365_i | H(+) + NADH(2-) + 3-oxo-24-ethyl-26-al-cholest-4-ene <=> 3-oxo-24-ethyl-26-hydroxy-cholest-4-ene + NAD(+) | intracellular | 1.1.1.- | - | -
MNXR22366_i | H(+) + NADH(2-) + 3-oxo-24-ethyl-cholest-4-ene + dioxygen <=> 3-oxo-24-ethyl-26-hydroxy-cholest-4-ene + H2O + NAD(+) | intracellular | 1.14.13.- | - | -
MNXR62107_i | H2O + NAD(+) + a primary alcohol <=> H(+) + NADH(2-) + alkyl hydroperoxide | intracellular | 1.8.1.- | MetaCyc_GHV3_893_MONOMER or MetaCyc_GHV3_3089_MONOMER or MetaCyc_GHV3_3393_MONOMER or MetaCyc_GHV3_3687_MONOMER or MetaCyc_GHV3_5430_MONOMER or MetaCyc_GHV3_5570_MONOMER | -
MNXR26379_i | 2 H(+) + NADH(2-) + urate <=> 9H-xanthine + H2O + NAD(+) | intracellular | 1.17.1.4 | MetaCyc_GHV3_428_MONOMER or MetaCyc_GHV3_5027_MONOMER | -
MNXR23954_i | H(+) + NADH(2-) + a trans hexadecenoyl-[acp] <=> a palmitoyl-[acp] + NAD(+) | intracellular | 1.3.1.9 | MetaCyc_GHV3_2508_MONOMER | -
MNXR23950_i | H(+) + NADH(2-) + a trans oct-2-enoyl-[acp] <=> an octanoyl-[acp] + NAD(+) | intracellular | 1.3.1.9 | MetaCyc_GHV3_2508_MONOMER | -
MNXR20330_i | H(+) + NADH(2-) + a trans-2-enoyl-[acyl-carrier protein] <=> a 2,3,4-saturated fatty acyl-[acp] + NAD(+) | intracellular | 1.3.1.9 | MetaCyc_GHV3_2508_MONOMER | -
MNXR21665_i | H(+) + NADH(2-) + 5-chloro-5-deoxy-D-ribono-γ-lactone <=> 5-chloro-5-deoxy-D-ribose + NAD(+) | intracellular | - | - | -
MNXR21668_i | 5-chloro-5-deoxy-D-ribose + phosphate <=> 5-chloro-5-deoxyribose 1-phosphate + H2O | intracellular | 3.1.3.- | - | -
MNXR21667_i | 5'-chloro-5'-deoxyadenosine + phosphate <=> 5-chloro-5-deoxyribose 1-phosphate + adenine | intracellular | 2.4.2.1 | MetaCyc_GHV3_1277_MONOMER | -